Path2Models BMID000000141351: Carbon fixation pathways in prokaryotes
Organism: Aspergillus niger (strain CBS 513.88 / FGSC A1513)
24 reactions and 40 genes.
The model assigns no subsystems; reactions are grouped by the KEGG pathway of their KEGG reaction, so a group may be only a fragment of its pathway. Arrows are two-way because the pipeline did not curate directions.

1. Succinate:CoA ligase (ADP-forming), EC 6.2.1.4, 6.2.1.5
   ADP + phosphate + succinyl-CoA(5-) <=> CoA + succinate(2-) + ATP  (intracellular)
   Genes: ANI_1_230154 or ANI_1_58124
   KEGG R00405

2. Succinate:(acceptor) oxidoreductase, EC 1.3.5.1, 1.3.99.1
   H(+) + succinate(2-) + FAD <=> H(+) + FADH2 + fumarate(2-)  (intracellular)
   Genes: ANI_1_1750024 or ANI_1_2706024 or ANI_1_390064
   KEGG R00408

3. (S)-malate hydro-lyase (fumarate-forming), EC 4.2.1.2
   H2O + fumarate(2-) <=> (S)-malate  (intracellular)
   Genes: ANI_1_952104
   KEGG R01082

4. (S)-malate:NAD+ oxidoreductase, EC 1.1.1.299, 1.1.1.37, 1.1.1.38
   H(+) + NADH(2-) + oxaloacetate <=> NAD(+) + (S)-malate  (intracellular)
   Genes: ANI_1_12134 or ANI_1_268064
   KEGG R00342

5. (S)-3-Hydroxybutanoyl-CoA:NAD+ oxidoreductase, EC 1.1.1.157, 1.1.1.211, 1.1.1.35
   H(+) + NADH(2-) + acetoacetyl-CoA(4-) <=> (S)-3-hydroxybutanoyl-CoA(4-) + NAD(+)  (intracellular)
   Genes: ANI_1_1658104 or ANI_1_70184 or ANI_1_80124
   KEGG R01975

6. (S)-3-Hydroxybutanoyl-CoA hydro-lyase, EC 4.2.1.-, 4.2.1.116, 4.2.1.17, 4.2.1.55
   H2O + crotonoyl-CoA(4-) <=> (S)-3-hydroxybutanoyl-CoA(4-)  (intracellular)
   Genes: ANI_1_378024
   KEGG R03026

7. 5-methyltetrahydrofolate:NAD+ oxidoreductase, EC 1.5.1.20
   H(+) + NADH(2-) + (6R)-5,10-methylenetetrahydrofolate <=> 5-methyltetrahydrofolate(2-) + NAD(+)  (intracellular)
   Genes: ANI_1_1512084 or ANI_1_2398024
   KEGG R07168

8. isocitrate hydro-lyase (cis-aconitate-forming), EC 4.2.1.3
   H2O + cis-aconitate(3-) <=> isocitrate(3-)  (intracellular)
   Genes: ANI_1_1410074 or ANI_1_470084
   KEGG R01900

9. Isocitrate:NADP+ oxidoreductase (decarboxylating), EC 1.1.1.42
   CO(2) + 2-oxoglutarate + NADPH <=> NADP(+) + isocitrate(3-)  (intracellular)
   Genes: ANI_1_3136024 or ANI_1_798074 or ANI_1_906164
   KEGG R00267

10. 3-hydroxypropionate:NADP+ oxidoreductase, EC 1.1.1.-, 1.1.1.298
   H(+) + 3-oxopropanoate + NADPH <=> NADP(+) + 3-hydroxypropanoate  (intracellular)
   Genes: ANI_1_310014
   KEGG R09289

11. 3-oxopropanoate:NADP+ oxidoreductase (CoA-malonylating), EC 1.2.1.-, 1.2.1.18, 1.2.1.75
   H(+) + malonyl-CoA(5-) + NADPH <=> CoA + 3-oxopropanoate + NADP(+)  (intracellular)
   Genes: ANI_1_1120014
   KEGG R00740

12. 5,10-methylenetetrahydrofolate:NADP+ oxidoreductase, EC 1.5.1.5
   (6R)-5,10-methylenetetrahydrofolate + NADP(+) <=> (6R)-5,10-methenyltetrahydrofolate + NADPH  (intracellular)
   Genes: ANI_1_982144
   KEGG R01220

13. citrate hydro-lyase (cis-aconitate-forming), EC 4.2.1.3, 4.2.1.4
   H2O + cis-aconitate(3-) <=> citrate  (intracellular)
   Genes: ANI_1_1410074 or ANI_1_470084
   KEGG R01325

14. acetyl-CoA:oxaloacetate C-acetyltransferase [(pro-S)-carboxymethyl-forming, ADP-phosphorylating], EC 2.3.3.8, 4.1.3.6
   CoA + citrate + ATP <=> acetyl-CoA(4-) + oxaloacetate + ADP + phosphate  (intracellular)
   Genes: ANI_1_76094 or ANI_1_78094 or ANI_1_1226134 or ANI_1_876084
   KEGG R00352

15. Acetate:CoA ligase (AMP-forming), EC 6.2.1.1
   diphosphate(3-) + AMP + acetyl-CoA(4-) <=> CoA + acetate + ATP  (intracellular)
   Genes: ANI_1_924184
   KEGG R00235

16. Acetyl-CoA:acetyl-CoA C-acetyltransferase, EC 2.3.1.16, 2.3.1.9
   CoA + acetoacetyl-CoA(4-) <=> 2 acetyl-CoA(4-)  (intracellular)
   Genes: ANI_1_1242144
   KEGG R00238

17. Acetyl-CoA:carbon-dioxide ligase (ADP-forming), EC 6.4.1.2
   H(+) + malonyl-CoA(5-) + ADP + phosphate <=> acetyl-CoA(4-) + ATP + bicarbonate  (intracellular)
   Genes: ANI_1_1724104
   KEGG R00742

18. Pyruvate:carbon-dioxide ligase (ADP-forming), EC 6.4.1.1
   pyruvate + ATP + bicarbonate <=> H(+) + oxaloacetate + ADP + phosphate  (intracellular)
   Genes: ANI_1_440184
   KEGG R00344

19. phosphate:oxaloacetate carboxy-lyase (adding phosphate;phosphoenolpyruvate-forming), EC 4.1.1.31
   H(+) + oxaloacetate + phosphate <=> CO(2) + H2O + phosphoenolpyruvate  (intracellular)
   Genes: ANI_1_358094
   KEGG R00345

20. pyruvate:ferredoxin 2-oxidoreductase (CoA-acetylating), EC 1.2.7.-, 1.2.7.1
   H(+) + CO(2) + reduced ferredoxin + acetyl-CoA(4-) <=> CoA + oxidized ferredoxin + pyruvate  (intracellular)
   Genes: ANI_1_12014 or ANI_1_1206064 or ANI_1_274064 or ANI_1_622094 or ANI_1_852064
   KEGG R01196

21. 2-oxoglutarate:ferredoxin oxidoreductase (decarboxylating), EC 1.2.7.3
   2 H(+) + CO(2) + 2 reduced ferredoxin + succinyl-CoA(5-) <=> CoA + 2 oxidized ferredoxin + 2-oxoglutarate  (intracellular)
   Genes: ANI_1_1482094 or ANI_1_826184 or ANI_1_852064
   KEGG R01197

22. ATP:pyruvate,water phosphotransferase, EC 2.7.9.2
   H2O + pyruvate + ATP <=> 2 H(+) + AMP + phosphoenolpyruvate + phosphate  (intracellular)
   Genes: ANI_1_1126064
   KEGG R00199

23. 3-Hydroxypropionyl-CoA hydro-lyase, EC 4.2.1.116, 4.2.1.17
   H2O + acryloyl-CoA(4-) <=> 3-hydroxypropanoyl-CoA(4-)  (intracellular)
   Genes: ANI_1_378024
   KEGG R03045

24. Formate:tetrahydrofolate ligase (ADP-forming), EC 3.5.4.9, 6.3.4.3
   ATP + formate + (6S)-5,6,7,8-tetrahydrofolate <=> 10-formyltetrahydrofolate(2-) + ADP + phosphate  (intracellular)
   Genes: ANI_1_2354024
   KEGG R00943

Genes: ANI_1_924184, ANI_1_230154, ANI_1_58124, ANI_1_76094, ANI_1_78094, ANI_1_1226134, ANI_1_876084, ANI_1_952104, ANI_1_1410074, ANI_1_470084, ANI_1_12134, ANI_1_268064, ANI_1_440184, ANI_1_1658104, ANI_1_70184, ANI_1_80124, ANI_1_378024, ANI_1_1242144, ANI_1_310014, ANI_1_3136024, ANI_1_798074, ANI_1_906164, ANI_1_1724104, ANI_1_1120014, ANI_1_1512084, ANI_1_2398024, ANI_1_2354024, ANI_1_982144, ANI_1_12014, ANI_1_1206064, ANI_1_274064, ANI_1_622094, ANI_1_852064, ANI_1_358094, ANI_1_1126064, ANI_1_1482094, ANI_1_826184, ANI_1_1750024, ANI_1_2706024, ANI_1_390064